Core_model_1_0_0_alpha (Subasree514/Flux_Simulations): glyoxylate cycle
Organism: an organism or community that the file does not name
14 reactions.

reaction | equation | compartment | EC | gene rule | PMID
ACONITATEDEHYDR_RXN_c: ACONITATEDEHYDR-RXN:Aconitate hydratase | Citrate <=> H2O + CIS-ACONITATE | cytoplasm | 4.2.1.3 | - | -
ACONITATEHYDR_RXN_c: ACONITATEHYDR-RXN:NIL | CIS-ACONITATE + H2O <=> THREO-DS-ISO-CITRATE | cytoplasm | 4.2.1.3 | - | -
ISOCIT_CLEAV_RXN_x: ISOCIT-CLEAV-RXN:Isocitrate lyase | THREO-DS-ISO-CITRATE => Glyoxalate + Succinate | peroxisome | 4.1.3.1 | - | -
MALSYN_RXN_x: MALSYN-RXN:NIL | Glyoxalate + H2O + ACETYL-COA => H+ + CO-A + L-Malate | peroxisome | 2.3.3.9 | - | -
MALATE_DEH_RXN_x: MALATE-DEH-RXN:Malate dehydrogenase | L-Malate + NAD <=> H+ + NADH + OXALACETIC_ACID | peroxisome | 1.1.1.37 | - | -
CITSYN_RXN_x: CITSYN-RXN:Citrate (si)-synthase | H2O + OXALACETIC_ACID + ACETYL-COA => Citrate + H+ + CO-A | peroxisome | 2.3.3.1 | - | -
MALATE_DEH_RXN_c: MALATE-DEH-RXN:Malate dehydrogenase | L-Malate + NAD <=> H+ + NADH + OXALACETIC_ACID | cytoplasm | 1.1.1.37 | - | -
MALATE_DEH_RXN_m: MALATE-DEH-RXN:Malate dehydrogenase | L-Malate + NAD <=> OXALACETIC_ACID + H+ + NADH | mitochondrion | 1.1.1.37 | - | -
CITSYN_RXN_m: CITSYN-RXN:Citrate (si)-synthase | H2O + OXALACETIC_ACID + ACETYL-COA => Citrate + CO-A + H+ | mitochondrion | 2.3.3.1 | - | -
ACONITATEDEHYDR_RXN_m: ACONITATEDEHYDR-RXN:Aconitate hydratase | Citrate <=> H2O + CIS-ACONITATE | mitochondrion | 4.2.1.3 | - | -
ACONITATEHYDR_RXN_m: ACONITATEHYDR-RXN:NIL | H2O + CIS-ACONITATE <=> THREO-DS-ISO-CITRATE | mitochondrion | 4.2.1.3 | - | -
PYRUVDEH_RXN_m: PYRUVDEH-RXN:NIL | NAD + CO-A + Pyruvate => CARBON-DIOXIDE + ACETYL-COA + NADH | mitochondrion | 1.2.1.- | - | -
MALATE_DEH_RXN_p: MALATE-DEH-RXN:Malate dehydrogenase | L-Malate + NAD <=> H+ + NADH + OXALACETIC_ACID | plastid | 1.1.1.37 | - | -
PYRUVDEH_RXN_p: PYRUVDEH-RXN:NIL | Pyruvate + NAD + CO-A => NADH + ACETYL-COA + CARBON-DIOXIDE | plastid | 1.2.1.- | - | -